Path2Models BMID000000141007: Fructose and mannose metabolism
Organism: Bradyrhizobium sp. (strain ORS278)
20 reactions and 43 genes.
The model assigns no subsystems; reactions are grouped by the KEGG pathway of their KEGG reaction, so a group may be only a fragment of its pathway. Arrows are two-way because the pipeline did not curate directions.

1. D-fructose-1,6-bisphosphate D-glyceraldehyde-3-phosphate-lyase (glycerone-phosphate-forming) (MNXR2184_i), EC 4.1.2.13
   D-fructofuranose 1,6-bisphosphate(4-) <-> D-glyceraldehyde 3-phosphate + glycerone phosphate  (intracellular)
   Genes: BRADO1120 or BRADO1658

2. D-glyceraldehyde-3-phosphate aldose-ketose-isomerase (MNXR5115_i), EC 5.3.1.1
   glycerone phosphate <-> D-glyceraldehyde 3-phosphate  (intracellular)
   Genes: BRADO4107

3. D-Fructose 1-phosphate D-glyceraldehyde-3-phosphate-lyase (MNXR2185_i), EC 4.1.2.13
   D-glyceraldehyde + glycerone phosphate <-> D-fructofuranose 1-phosphate(2-)  (intracellular)
   Genes: BRADO1120 or BRADO1658

4. L-Fuculose-1-phosphate lactaldehyde-lyase (MNXR2194_i), EC 4.1.2.17
   (S)-lactaldehyde + glycerone phosphate <-> L-fuculose 1-phosphate(2-)  (intracellular)
   Genes: BRADO4793

5. ATP:D-fructose-6-phosphate 1-phosphotransferase (MNXR39694_i), EC 2.7.1.11
   H(+) + D-fructofuranose 1,6-bisphosphate(4-) + ADP <-> ATP + beta-D-fructofuranose 6-phosphate(2-)  (intracellular)
   Genes: BRADO1575 or BRADO1655 or BRADO3573

6. D-Fructose-1,6-bisphosphate 1-phosphohydrolase (MNXR39683_i), EC 3.1.3.11
   H2O + D-fructofuranose 1,6-bisphosphate(4-) <-> beta-D-fructofuranose 6-phosphate(2-) + phosphate  (intracellular)
   Genes: BRADO1655 or BRADO3573 or BRADO1575

7. ATP:D-fructose 6-phosphotransferase (MNXR35952_i), EC 2.7.1.1, 2.7.1.4
   H(+) + ADP + beta-D-fructofuranose 6-phosphate(2-) <-> beta-D-fructofuranose + ATP  (intracellular)
   Genes: BRADO6614

8. alpha-D-Glucose aldose-ketose-isomerase (MNXR59201_i), EC 5.3.1.5
   alpha-D-glucose <-> beta-D-fructofuranose  (intracellular)
   Genes: BRADO2360

9. D-Fructose 2-phosphate phosphatase (MNXR59198_i), EC 3.1.3.-
   H2O + beta-D-fructofuranose 2-phosphate(2-) <-> beta-D-fructofuranose + phosphate  (intracellular)
   Genes: BRADO3430 or BRADO5984

10. D-mannose-6-phosphate aldose-ketose-isomerase (MNXR35641_i), EC 5.3.1.8
   beta-D-fructofuranose 6-phosphate(2-) <-> D-mannopyranose 6-phosphate(2-)  (intracellular)
   Genes: BRADO5152

11. Protein-N(pai)-phosphohistidine:sugar N(pai)-phosphotransferase (MNXR15097_i), EC 2.7.1.69
   2 H(+) + D-mannopyranose 6-phosphate(2-) + Protein histidine <-> D-mannopyranose + Protein N(pi)-phospho-L-histidine  (intracellular)
   Genes: BRADO0734

12. ATP:D-mannose 6-phosphotransferase (MNXR2949_i), EC 2.7.1.1, 2.7.1.7
   H(+) + D-mannopyranose 6-phosphate(2-) + ADP <-> D-mannopyranose + ATP  (intracellular)
   Genes: BRADO0734

13. D-mannose 6-phosphate 1,6-phosphomutase (MNXR4351_i), EC 5.4.2.8
   alpha-D-mannose 1-phosphate(2-) <-> D-mannopyranose 6-phosphate(2-)  (intracellular)
   Genes: BRADO0757

14. diphosphate:D-fructose-6-phosphate 1-phosphotransferase (MNXR39690_i), EC 2.7.1.90
   H(+) + D-fructofuranose 1,6-bisphosphate(4-) + phosphate <-> diphosphate(3-) + beta-D-fructofuranose 6-phosphate(2-)  (intracellular)
   Genes: BRADO1575 or BRADO1655 or BRADO3573

15. GTP:alpha-D-mannose-1-phosphate guanylyltransferase (MNXR3412_i), EC 2.7.7.13
   H(+) + GTP + alpha-D-mannose 1-phosphate(2-) <-> diphosphate(3-) + GDP-alpha-D-mannose  (intracellular)
   Genes: BRADO0082 or BRADO5152 or BRADO5165

16. GDP-mannose 4,6-hydro-lyase (GDP-4-dehydro-6-deoxy-D-mannose-forming) (MNXR2783_i), EC 4.2.1.47
   H2O + GDP-4-dehydro-6-deoxy-alpha-D-mannose(2-) <-> GDP-alpha-D-mannose  (intracellular)
   Genes: BRADO2185 or BRADO5260

17. GDP-D-mannose:NAD+ 6-oxidoreductase (MNXR6837_i), EC 1.1.1.132
   H2O + 2 NAD(+) + GDP-alpha-D-mannose <-> 3 H(+) + 2 NADH(2-) + GDP-D-mannuronate  (intracellular)
   Genes: BRADO7047

18. GDP:D-mannose-1-phosphate guanylyltransferase (MNXR55693_i), EC 2.7.7.22
   H(+) + GDP-alpha-D-mannose + phosphate <-> H(+) + GDP(2-) + alpha-D-mannose 1-phosphate(2-)  (intracellular)
   Genes: BRADO0082 or BRADO5152 or BRADO5165

19. GDP-L-fucose:NADP+ 4-oxidoreductase (3,5-epimerizing) (MNXR2597_i), EC 1.1.1.271
   H(+) + GDP-4-dehydro-6-deoxy-alpha-D-mannose(2-) + NADPH <-> GDP-beta-L-fucose(2-) + NADP(+)  (intracellular)
   Genes: BRADO2184 or BRADO5259

20. R03234 (MNXR59462_i), EC 1.1.1.-
   H(+) + NADPH + L-sorbose 1-phosphate <-> D-glucitol 6-phosphate + NADP(+)  (intracellular)
   Genes: BRADO0018 or BRADO0068 or BRADO0124 or BRADO0329 or BRADO0705 or BRADO0841 or BRADO0889 or BRADO2339 or BRADO2395 or BRADO2570 or BRADO2583 or BRADO3276 or BRADO3440 or BRADO4001 or BRADO4242 or BRADO5148 or BRADO5450 or BRADO6153 or BRADO6191 or BRADO6558 or BRADO6787 or BRADO7085